# Cardiolipin Biosynthesis CL(i-13:0/a-25:0/i-24:0/i-16:0)[rac] (SMP0428246)

Organism: Mus musculus
Category: Metabolite Pathway / Metabolic

## Description
Cardiolipin (CL) is an important component of the inner mitochondrial membrane where it constitutes about 20% of the total lipid composition. It is essential for the optimal function of numerous enzymes that are involved in mitochondrial energy metabolism (Wikipedia). Cardiolipin biosynthesis occurs mainly in the mitochondria, but there also exists an alternative synthesis route for CDP-diacylglycerol that takes place in the endoplasmic reticulum. This second route may supplement this pathway. All membrane-localized enzymes are coloured dark green in the image. First, dihydroxyacetone phosphate (or glycerone phosphate) from glycolysis is used by the cytosolic enzyme glycerol-3-phosphate dehydrogenase [NAD(+)] to synthesize sn-glycerol 3-phosphate. Second, the mitochondrial outer membrane enzyme glycerol-3-phosphate acyltransferase esterifies an acyl-group to the sn-1 position of sn-glycerol 3-phosphate to form 1-acyl-sn-glycerol 3-phosphate (lysophosphatidic acid or LPA). Third, the enzyme 1-acyl-sn-glycerol-3-phosphate acyltransferase converts LPA into phosphatidic acid (PA or 1,2-diacyl-sn-glycerol 3-phosphate) by esterifying an acyl-group to the sn-2 position of the glycerol backbone. PA is then transferred to the inner mitochondrial membrane to continue cardiolipin synthesis. Fourth, magnesium-dependent phosphatidate cytidylyltransferase catalyzes the conversion of PA into CDP-diacylglycerol. Fifth, CDP-diacylglycerol--glycerol-3-phosphate 3-phosphatidyltransferase synthesizes phosphatidylglycerophosphate (PGP). Sixth, phosphatidylglycerophosphatase and protein-tyrosine phosphatase dephosphorylates PGP to form phosphatidylglycerol (PG). Last, cardiolipin synthase catalyzes the synthesis of cardiolipin by transferring a phosphatidyl group from a second CDP-diacylglycerol to PG. It requires a divalent metal cation cofactor.

## Reactions among these elements
1. Dihydroxyacetone phosphate + NADH => Glycerol 3-phosphate + NAD; catalysed by Glycerol-3-phosphate dehydrogenase [NAD(+)], cytoplasmic (Gpd1)
2. Isotridecanoyl-CoA + Glycerol 3-phosphate => Coenzyme A + LysoPA(i-13:0/0:0); catalysed by Glycerol-3-phosphate acyltransferase
3. LysoPA(i-13:0/0:0) + Anteisopentacosanoyl-CoA => PA(i-13:0/a-25:0) + Coenzyme A; catalysed by 1-Acyl-sn-glycerol-3-phosphate acyltransferase epsilon
4. Cytidine triphosphate + PA(i-13:0/a-25:0) => Pyrophosphate + CDP-DG(i-13:0/a-25:0); catalysed by Phosphatidate cytidylyltransferase 2
5. CDP-DG(i-13:0/a-25:0) + Glycerol 3-phosphate => PGP(i-13:0/a-25:0) + Cytidine monophosphate; catalysed by CDP-diacylglycerol--glycerol-3-phosphate 3-phosphatidyltransferase, mitochondrial

## Proteins
Glycerol-3-phosphate dehydrogenase [NAD(+)], cytoplasmic (Gpd1, P13707); Glycerol-3-phosphate dehydrogenase [NAD(+)], cytoplasmic (Gpd1, Q5DTS5); 1-Acyl-sn-glycerol-3-phosphate acyltransferase epsilon (Agpat5, Q9D1E8); 1-acyl-sn-glycerol-3-phosphate acyltransferase epsilon (Agpat5, Q8CGN6); Phosphatidate cytidylyltransferase 2 (Cds2, Q99L43); Phosphatidate cytidylyltransferase 2 (Cds2, Q6NSU1); CDP-diacylglycerol--glycerol-3-phosphate 3-phosphatidyltransferase, mitochondrial (Pgs1, Q8BHF7); CDP-diacylglycerol--glycerol-3-phosphate 3-phosphatidyltransferase, mitochondrial (Pgs1, Q8R4R7); Phosphatidylglycerophosphatase and protein-tyrosine phosphatase 1 (Ptpmt1, Q66GT5); Phosphatidylglycerophosphatase and protein-tyrosine phosphatase 1 (Ptpmt1, Q9D622); Glycerol-3-phosphate acyltransferase; Cardiolipin synthase

## Genes in the diagram
Gpam, Crls1

## Metabolites
Anteisopentacosanoyl-CoA; CDP-DG(i-13:0/a-25:0); CDP-DG(i-24:0/i-16:0); Coenzyme A; Cytidine monophosphate; Cytidine triphosphate; Dihydroxyacetone phosphate; Glycerol 3-phosphate; Hydrogen Ion; Isotridecanoyl-CoA; LysoPA(i-13:0/0:0); NAD; NADH; PA(i-13:0/a-25:0); PG(16:0/16:0); PGP(i-13:0/a-25:0); Phosphate; Pyrophosphate; Water

## References
PMID 3027100, PMID 3755721, PMID 3015943, PMID 1721057, PMID 16682971, PMID 16141072